One subsystem of EMBL GEMs Clostridium acetobutylicum ATCC 824, a genome-scale metabolic model of Clostridium acetobutylicum ATCC 824: 6 reactions and 4 genes.
The model file names no subsystems; reactions are grouped by the subsystem or pathway that their identifiers have in BiGG, VMH, KEGG or MetaCyc, so a group may be only a fragment of its pathway.

reaction | equation | compartment | EC | gene rule | PMID
Dihydroxy acid dehydratase  2 3 dihydroxy 3 methylpentanoate | (R)-2,3-Dihydroxy-3-methylpentanoate => H2O + R 2 Oxo 3 methylpentanoate | cytosol | - | NP_349767.1 | -
Isoleucine dehydrogenase | H2O + L-Isoleucine + NAD+ <=> H+ + NADH + Ammonium + R 2 Oxo 3 methylpentanoate | cytosol | 1.4.1.20, 1.4.1.9 | - | -
Ornithine transacetylase | N2-Acetyl-L-ornithine + L-Glutamate <=> N-Acetyl-L-glutamate + L Ornithine | cytosol | 2.3.1.35 | NP_349621.1 | -
Tryptophanase  L cysteine | L-Cysteine + H2O => H+ + Hydrogen sulfide + Ammonium + Pyruvate | cytosol | 4.4.1.1, 4.4.1.28, 4.4.1.8 | NP_347030.1 | -
L methionine R oxide reductase  trdrd | Reduced thioredoxin + L methionine R oxide => H2O + L-Methionine + Oxidized thioredoxin | cytosol | - | NP_348177.1 | -
L methionine R oxide  H2O2 | Hydrogen peroxide + L-Methionine => H2O + L methionine R oxide | cytosol | - | NP_348177.1 | -

Genes: NP_349767.1, NP_348177.1, NP_349621.1, NP_347030.1

Subsystem: Amino acids and related molecules